One subsystem of filtered-Reactions.tbl (DriesClose/Validation-PaRMMoSaHN), a genome-scale metabolic model of an organism or community that the file does not name: 5 reactions and 5 genes.

1. 1-Deoxy-D-xylulose-5-phosphate pyruvate-lyase (carboxylating), EC 2.2.1.7, 4.1.3.37
   Pyruvate + H+ + Glyceraldehyde3-phosphate → CO2 + 1-deoxy-D-xylulose5-phosphate  (cytosol)
   Genes: KMAKEL_15595
   KEGG R05636; MetaNetX MNXR97831

2. thiazole synthase, EC 2.8.1.10
   1-deoxy-D-xylulose5-phosphate + C-terminal Gly-NH-CH(2)-C(O)SH residue + Iminoglycine → 2 H2O + C-terminal Gly-Gly residue + (2R,5Z)-4-methyl-5-[2-(phosphonatooxy)ethylidene]-2,5-dihydro-1,3-thiazole-2-carboxylate  (cytosol)
   Genes: KMAKEL_06880

3. ATP:[ThiS] adenylyltransferase, EC 2.7.7.73
   ATP + C-terminal Gly-Gly residue → PPi + Adenylated-ThiS-Proteins  (cytosol)
   Genes: KMAKEL_10535

4. RXN-9788, EC 2.8.1.7
   2 Reducedferredoxin + a ThiI persulfide + Adenylated-ThiS-Proteins → AMP + 2 Oxidizedferredoxin + a [ThiI sulfur-carrier protein]-L-cysteine + C-terminal Gly-NH-CH(2)-C(O)SH residue  (cytosol)
   Genes: KMAKEL_15060 or KMAKEL_15680

5. RXN-9787, EC 2.8.1.7
   L-Cysteine + a [ThiI sulfur-carrier protein]-L-cysteine → L-Alanine + a ThiI persulfide  (cytosol)
   Genes: KMAKEL_15060 or KMAKEL_15680

Genes: KMAKEL_15595, KMAKEL_15060, KMAKEL_15680, KMAKEL_10535, KMAKEL_06880

Subsystem: thiazole component of thiamine diphosphate biosynthesis II